One subsystem of Published model iNJ661, a genome-scale metabolic model of Mycobacterium tuberculosis H37Rv: 2 reactions and 2 genes.
The model file names no subsystems; reactions are grouped by the subsystem or pathway that their identifiers have in BiGG, VMH, KEGG or MetaCyc, so a group may be only a fragment of its pathway.

reaction | equation | compartment | EC | gene rule | PMID
2-succinyl-6-hydroxy-2,4-cyclohexadiene-1-carboxylate synthase | Isochorismate + Succinic semialdehyde => 2-Succinyl-6-hydroxy-2,4-cyclohexadiene-1-carboxylate + Pyruvate | cytosol | - | menD [Rv0555] | -
sirohydrochlorin ferrochelatase | Fe2+ + sirohydrochlorin 2 => 2 H+ + Siroheme | cytosol | - | cysG [Rv2847c] | -

Genes: menD, cysG

Subsystem: Cofactor Metabolism